Exchange/demand reaction in Caldibacillus thermoamylovorans
Subsystem of Bacillus_thermoamylovorans (opencobra/cobratoolbox), a genome-scale metabolic model of Caldibacillus thermoamylovorans. It holds 179 reactions and 119 genes.

reaction | equation | compartment | EC | gene rule | PMID
DM_atp_c_: DM atp(c) | Water + ATP -> proton + ADP + hydrogenphosphate | cytosol | - | g.239847.CDS.3171 | -
dreplication: DNA replication | -> DNA replication | cytosol | - | g.239847.CDS.3323 and g.239847.CDS.2642 and g.239847.CDS.1472 and g.239847.CDS.2408 and unknown gene and g.239847.CDS.2691 and g.239847.CDS.644 and g.239847.CDS.2463 and g.239847.CDS.2798 and g.239847.CDS.1893 and g.239847.CDS.208 and g.239847.CDS.706 and g.239847.CDS.440 and g.239847.CDS.182 and (g.239847.CDS.1219 or g.239847.CDS.1592) and (g.239847.CDS.1825 or g.239847.CDS.1364) and (g.239847.CDS.546 or g.239847.CDS.2835 or g.239847.CDS.1389) and g.239847.CDS.1054 and (g.239847.CDS.305 or g.239847.CDS.1521 or g.239847.CDS.3622 or g.239847.CDS.3372) and g.239847.CDS.738 and (g.239847.CDS.3489 or g.239847.CDS.3586) and g.239847.CDS.310 and g.239847.CDS.2510 | -
pbiosynthesis: Protein biosynthesis | -> Protein biosynthesis | cytosol | - | g.239847.CDS.924 and g.239847.CDS.345 and g.239847.CDS.2372 and g.239847.CDS.1807 and g.239847.CDS.2229 and g.239847.CDS.1664 and g.239847.CDS.60 and g.239847.CDS.970 and g.239847.CDS.2056 and g.239847.CDS.2820 and g.239847.CDS.289 and g.239847.CDS.307 and g.239847.CDS.518 and g.239847.CDS.656 and g.239847.CDS.381 and g.239847.CDS.3509 and g.239847.CDS.805 and g.239847.CDS.173 and g.239847.CDS.102 and (g.239847.CDS.1187 or g.239847.CDS.3188) and g.239847.CDS.3060 and g.239847.CDS.66 and g.239847.CDS.1115 and g.239847.CDS.2898 and (g.239847.CDS.3683 or g.239847.CDS.767) and g.239847.CDS.231 and g.239847.CDS.1629 and g.239847.CDS.1190 and g.239847.CDS.2362 and g.239847.CDS.3213 and g.239847.CDS.639 and g.239847.CDS.2200 and g.239847.CDS.1267 and g.239847.CDS.957 and g.239847.CDS.2927 and g.239847.CDS.2696 and g.239847.CDS.468 and unknown gene and g.239847.CDS.837 and g.239847.CDS.376 and g.239847.CDS.2769 and g.239847.CDS.2560 and g.239847.CDS.124 and g.239847.CDS.974 and g.239847.CDS.2127 and g.239847.CDS.364 and unknown gene and g.239847.CDS.699 and g.239847.CDS.2335 and g.239847.CDS.263 and g.239847.CDS.2439 and g.239847.CDS.2606 and g.239847.CDS.2471 and g.239847.CDS.344 and g.239847.CDS.627 and g.239847.CDS.659 and g.239847.CDS.306 and g.239847.CDS.575 and g.239847.CDS.2782 and g.239847.CDS.505 and g.239847.CDS.1039 and g.239847.CDS.2970 and g.239847.CDS.3137 and g.239847.CDS.1158 and g.239847.CDS.988 and g.239847.CDS.1258 and g.239847.CDS.3228 and g.239847.CDS.677 and g.239847.CDS.795 and g.239847.CDS.922 and g.239847.CDS.864 and g.239847.CDS.786 and g.239847.CDS.2208 and g.239847.CDS.265 and g.239847.CDS.312 and g.239847.CDS.239 and g.239847.CDS.667 | -
rtranscription: RNA transcription | -> RNA transcription | cytosol | - | g.239847.CDS.1621 and g.239847.CDS.3076 and g.239847.CDS.3669 and g.239847.CDS.1598 and unknown gene and g.239847.CDS.2731 and g.239847.CDS.167 and g.239847.CDS.279 and g.239847.CDS.2960 and g.239847.CDS.1995 and g.239847.CDS.3581 and unknown gene and g.239847.CDS.589 | -
Boundary reactions, cytosol, leaves the system: 2-(Hydroxymethyl)phenol; 5-Methylthio-D-ribose; L-homocysteine; Produced biomass.
Boundary reactions, cytosol, both ways: 4,5-dihydroxy-2,3-pentanedione; Peptidoglycan polymer (n-1 subunits).
Boundary reactions, extracellular space, both ways: 1,2-Diacyl-sn-glycerol (dioctadecanoyl, n-C18:0); meso-2,6-Diaminoheptanedioate; 2-Demethylmenaquinone 8; 2-Oxobutanoate; 3-methyl-2-oxopentanoate; 4-Aminobenzoate; 4-hydroxybenzoate; acetate; N-acetyl-D-glucosamine; Adenine; Adenosylcobalamin; D-alanine; L-alanine; L-argininium(1+); L-asparagine; L-aspartate(1-); Biotin; butyrate; calcium(2+); Cob(I)alamin; L-cysteinylglycine; Chloride; Co2+; cytosine; Cu2+; L-cysteine; Cytidine; 2-deoxyadenosine; Deoxycytidine; Deoxyguanosine; ethanol; Fe2+; Fe3+; Formate; D-Fructose; D-Galactose; D-glucose; L-glutamine; L-glutamate(1-); Glycine; Glycerol; Glycerol 3-phosphate; Guanine; proton; Water; Hydrogen sulfide; L-histidine; Hypoxanthine; L-isoleucine; potassium; L-leucine; L-lysinium(1+); Maltose; L-methionine; magnesium; Mn2+; D-Mannitol; Menaquinone 8; Sodium; Nicotinate; Nitrite; octadecenoate (n-C18:1); Ornithine; L-phenylalanine; Protoheme; hydrogenphosphate; (R)-Pantothenate; L-proline; Putrescine; Pyridoxamine; Pyridoxal; Pyridoxine; Ubiquinone-8; D-ribose; Riboflavin; L-serine; Siroheme; sulfate; Spermidine; Sucrose; Thiamin; L-threonine; Thymidine; L-tryptophan; L-tyrosine; uracil; L-valine; Xanthine; aldehydo-D-xylose; Zinc.
Boundary reactions, extracellular space, leaves the system: (S)-propane-1,2-diol; 2-Dehydro-3-deoxy-D-gluconate; L-cysteate(1-); Tyr-194 of apo-glycogenin protein (primer for glycogen synthesis); acetoacetate; acetaldehyde; L-alanyl-L-aspartate; L-alanyl-L-glutamine; L-alanyl-L-glutamate; L-alanylglycine; L-alanyl-L-histidine; L-alanyl-L-leucine; L-alanyl-L-threonine; L-arabinose; Arbutin; Arsenobetaine; (R)-3-hydroxybutyrate; butanesulfonate; Cob(II)alamin; Cadmium; cellobiose; carbon dioxide; crotonobetaine; 2-deoxy-D-ribose; ethanesulfonate; galactitol; D-Glucosamine; gamma-butyrobetaine; glycolaldehyde; D-gluconate; Glycyl-L-asparagine; Glycyl-L-aspartate; glycine betaine; glycolate; Gly-Cys; Glycyl-L-glutamine; Glycyl-L-glutamate; glycogen, structure 2 (glycogenin-1,6-{7[1,4-Glc], 4[1,4-Glc]}); glycogen, structure 4 (glycogenin-1,6-{2[1,4-Glc], [1,4-Glc]}); glycogen, structure 5 (glycogenin-2[1,4-Glc]); Glycylleucine; Glycyl-L-methionine; Glycylphenylalanine; Glycylproline; Glycyl-L-tyrosine; hexanesulfonate; Hg2+; indole-3-acetate; Inosine; Isethionic acid; (S)-lactate; L-Lyxose; Maltohexaose; maltotriose; D-Mannose; D-Methionine; L-methionyl-L-alanine; L-methionine-R-sulfoxide; L-Methionine Sulfoxide; 3-(n-Morpholino)Propanesulfonic Acid; methanesulfonate; Ammonium; Nitrate; O2; Lead; propionate; Diphosphate; Phenylpropanoate; L-Rhamnose; Salicin; D-glucitol; D-serine; starch, structure 1 (1,6-{7[1,4-Glc], 4[1,4-Glc]}); starch, structure 2 (1,6-{2[1,4-Glc], [1,4-Glc]}); Succinate; sulfoacetate; Taurine; Trehalose; Uridine.

Genes: g.239847.CDS.3171, g.239847.CDS.3323, g.239847.CDS.2642, g.239847.CDS.1472, g.239847.CDS.2408, g.239847.CDS.2691, g.239847.CDS.644, g.239847.CDS.2463, g.239847.CDS.2798, g.239847.CDS.1893, g.239847.CDS.208, g.239847.CDS.706, g.239847.CDS.440, g.239847.CDS.182, g.239847.CDS.1219, g.239847.CDS.1592, g.239847.CDS.1825, g.239847.CDS.1364, g.239847.CDS.546, g.239847.CDS.2835, g.239847.CDS.1389, g.239847.CDS.1054, g.239847.CDS.305, g.239847.CDS.1521, g.239847.CDS.3622, g.239847.CDS.3372, g.239847.CDS.738, g.239847.CDS.3489, g.239847.CDS.3586, g.239847.CDS.310, g.239847.CDS.2510, g.239847.CDS.924, g.239847.CDS.345, g.239847.CDS.2372, g.239847.CDS.1807, g.239847.CDS.2229, g.239847.CDS.1664, g.239847.CDS.60, g.239847.CDS.970, g.239847.CDS.2056, g.239847.CDS.2820, g.239847.CDS.289, g.239847.CDS.307, g.239847.CDS.518, g.239847.CDS.656, g.239847.CDS.381, g.239847.CDS.3509, g.239847.CDS.805, g.239847.CDS.173, g.239847.CDS.102, g.239847.CDS.1187, g.239847.CDS.3188, g.239847.CDS.3060, g.239847.CDS.66, g.239847.CDS.1115, g.239847.CDS.2898, g.239847.CDS.3683, g.239847.CDS.767, g.239847.CDS.231, g.239847.CDS.1629, g.239847.CDS.1190, g.239847.CDS.2362, g.239847.CDS.3213, g.239847.CDS.639, g.239847.CDS.2200, g.239847.CDS.1267, g.239847.CDS.957, g.239847.CDS.2927, g.239847.CDS.2696, g.239847.CDS.468, g.239847.CDS.837, g.239847.CDS.376, g.239847.CDS.2769, g.239847.CDS.2560, g.239847.CDS.124, g.239847.CDS.974, g.239847.CDS.2127, g.239847.CDS.364, g.239847.CDS.699, g.239847.CDS.2335, g.239847.CDS.263, g.239847.CDS.2439, g.239847.CDS.2606, g.239847.CDS.2471, g.239847.CDS.344, g.239847.CDS.627, g.239847.CDS.659, g.239847.CDS.306, g.239847.CDS.575, g.239847.CDS.2782, g.239847.CDS.505, g.239847.CDS.1039, g.239847.CDS.2970, g.239847.CDS.3137, g.239847.CDS.1158, g.239847.CDS.988, g.239847.CDS.1258, g.239847.CDS.3228, g.239847.CDS.677, g.239847.CDS.795, g.239847.CDS.922, g.239847.CDS.864, g.239847.CDS.786, g.239847.CDS.2208, g.239847.CDS.265, g.239847.CDS.312, g.239847.CDS.239, g.239847.CDS.667, g.239847.CDS.1621, g.239847.CDS.3076, g.239847.CDS.3669, g.239847.CDS.1598, g.239847.CDS.2731, g.239847.CDS.167, g.239847.CDS.279, g.239847.CDS.2960, g.239847.CDS.1995, g.239847.CDS.3581, g.239847.CDS.589